filtered-Reactions.tbl (DriesClose/Validation-PaRMMoSaHN): ethanol degradation I
Organism: an organism or community that the file does not name
17 reactions and 5 genes.

1. Ethanol:NAD+ oxidoreductase, EC 1.1.1.1
   NAD + Ethanol <=> H+ + NADH + Acetaldehyde  (cytosol)
   Genes: KDHFCO_12640

2. Glycerol:NAD+ oxidoreductase, EC 1.1.1.1
   NAD + Glycerol <=> H+ + NADH + D-Glyceraldehyde  (cytosol)
   Genes: KDHFCO_01455 or KDHFCO_01865 or KDHFCO_06540 or KDHFCO_10675 or KDHFCO_12640

3. Retinol:NAD+ oxidoreductase, EC 1.1.1.1
   NAD + Retinol <=> H+ + NADH + Retinal  (cytosol)
   Genes: KDHFCO_12640

4. Propane-1,3-diol:NAD+ 1-oxidoreductase, EC 1.1.1.1
   H+ + NADH + Propanal <=> NAD + Optal  (cytosol)
   Genes: KDHFCO_12640

5. Phenylethylalcohol:NAD+ oxidoreductase, EC 1.1.1.1
   NAD + 2-phenylethanol <=> H+ + NADH + alpha-Tolualdehyde  (cytosol)
   Genes: KDHFCO_12640

6. 4-Hydroxyphenylethanol:NAD+ oxidoreductase, EC 1.1.1.1
   NAD + Tyrosol <=> H+ + NADH + 4-Hydroxyphenylacetaldehyde  (cytosol)
   Genes: KDHFCO_12640

7. rxn03282, EC 1.1.1.1
   NAD + 5beta-Cholestane-3alpha,7alpha,26-triol <=> H+ + NADH + 3alpha,7alpha-Dihydroxy-5beta-cholestan-26-al  (cytosol)
   Genes: KDHFCO_12640

8. 3,4-Dihydroxyphenylethyleneglycol:NAD+ oxidoreductase, EC 1.1.1.1
   NAD + 3,4-Dihydroxyphenylethyleneglycol <=> H+ + NADH + 3,4-Dihydroxymandelaldehyde  (cytosol)
   Genes: KDHFCO_12640

9. 3-Methylbutanol:NAD(P) oxidoreductase, EC 1.1.1.1
   NAD + Isoamyl alcohol <=> H+ + NADH + 3-Methylbutanal  (cytosol)
   Genes: KDHFCO_12640

10. 1-hydroxymethylnaphthalene:NAD+ oxidoreductase, EC 1.1.1.1
   NAD + 1-Naphthalenemethanol <=> H+ + NADH + 1-Naphthaldehyde  (cytosol)
   Genes: KDHFCO_12640

11. (2-naphthyl)methanol:NAD+ oxidoreductase, EC 1.1.1.1
   NAD + (2-Naphthyl)methanol <=> H+ + NADH + 2-Naphthaldehyde  (cytosol)
   Genes: KDHFCO_12640

12. Trichloroethanol:NAD+ oxidoreductase, EC 1.1.1.1
   H+ + NADH + Chloral hydrate => H2O + NAD + Trichloroethanol  (cytosol)
   Genes: KDHFCO_12640

13. alcophosphamide:NAD+ oxidoreductase, EC 1.1.1.1
   H+ + NADH + Aldophosphamide <=> NAD + Alcophosphamide  (cytosol)
   Genes: KDHFCO_12640

14. 2-phenyl-1,3-propanediol monocarbamate:NAD+ oxidoreductase, EC 1.1.1.1
   NAD + 2-Phenyl-1,3-propanediol monocarbamate <=> H+ + NADH + 3-Carbamoyl-2-phenylpropionaldehyde  (cytosol)
   Genes: KDHFCO_12640

15. 4-hydroxy-5-phenyltetrahydro-1,3-oxazin-2-one:NAD+ oxidoreductase, EC 1.1.1.1
   NAD + 4-Hydroxy-5-phenyltetrahydro-1,3-oxazin-2-one <=> H+ + NADH + 5-Phenyl-1,3-oxazinane-2,4-dione  (cytosol)
   Genes: KDHFCO_12640

16. trans-3-Chloro-2-propene-1-ol:NAD+ oxidoreductase, EC 1.1.1.1
   NAD + trans-3-Chloro-2-propene-1-ol <=> H+ + NADH + 3-Chloroallyl aldehyde  (cytosol)
   Genes: KDHFCO_12640

17. cis-3-Chloro-2-propene-1-ol:NAD+ oxidoreductase, EC 1.1.1.1
   NAD + cis-3-Chloro-2-propene-1-ol <=> H+ + NADH + cis-3-Chloroallyl aldehyde  (cytosol)
   Genes: KDHFCO_12640